76123.5 (emmamglass/Bacterial_Pathogens_GENRE_Database): Carotenoid biosynthesis
Organism: Hoylesella enoeca
7 reactions and 2 genes.
The model file names no subsystems; reactions are grouped by the subsystem or pathway that their identifiers have in BiGG, VMH, KEGG or MetaCyc, so a group may be only a fragment of its pathway.
Gene identifiers with a prefix, such as oaq:DZC78_08610, appear to be sequence matches in KEGG and can belong to other species.

- 4,4'-Diaponeurosporenic acid -> Glycosyl-4,4'-diaponeurosporenoate in the cytosol. 4,4'-diaponeurosporenoate glucosyltransferase (EC 2.4.1.-), encoded by oaq:DZC78_08610.
- 3,4-Dehydrorhodopin + S-Adenosyl-L-methionine <-> Anhydrorhodovibrin + S-Adenosyl-homocysteine + H+ in the cytosol. S-Adenosyl-L-Methionine:Demethylspheroidene O-Methyltransferase (EC 2.1.1.-, 2.1.1.210), encoded by erf:FIU90_13820.
- Hydroxyspirilloxanthin + S-Adenosyl-L-methionine <-> Spirilloxanthin + S-Adenosyl-homocysteine + H+ in the cytosol. S-Adenosyl-L-Methionine:Demethylspheroidene O-Methyltransferase (EC 2.1.1.-, 2.1.1.210), encoded by erf:FIU90_13820.
- Rhodopin + S-Adenosyl-L-methionine <-> 3,4-Dihydroanhydrorhodovibrin + S-Adenosyl-homocysteine + H+ in the cytosol. S-Adenosyl-L-Methionine:Demethylspheroidene O-Methyltransferase (EC 2.1.1.210), encoded by erf:FIU90_13820.
- 3',4'-Dihydrorhodovibrin + S-Adenosyl-L-methionine <-> 3,4,3',4'-Tetrahydrospirilloxanthin + S-Adenosyl-homocysteine + H+ in the cytosol. S-Adenosyl-L-Methionine:Demethylspheroidene O-Methyltransferase (EC 2.1.1.210), encoded by erf:FIU90_13820.
- Demethylspheroidene + S-Adenosyl-L-methionine <-> Spheroidene + S-Adenosyl-homocysteine + H+ in the cytosol. S-Adenosyl-L-Methionine:Demethylspheroidene O-Methyltransferase (EC 2.1.1.210), encoded by erf:FIU90_13820.
- Methoxyneurosporene -> Chloroxanthin in the cytosol. Demethylspheroidene O-Methyltransferase (EC 2.1.1.-, 2.1.1.210), encoded by erf:FIU90_13820.